Nitrogen metabolism in [Ruminococcus] torques (metagenomic species pangenome msp_0126)
Subsystem of Gut microbiome atlas model msp_0126, a genome-scale metabolic model of [Ruminococcus] torques (metagenomic species pangenome msp_0126). It holds 7 reactions.
The model file names no subsystems; reactions are grouped by the subsystem or pathway that their identifiers have in BiGG, VMH, KEGG or MetaCyc, so a group may be only a fragment of its pathway.

reaction | equation | compartment | EC | gene rule | PMID
rxn00102: Carbonic acid hydro-lyase | H+ + H2CO3 ⇌ H2O + CO2 | cytosol | 4.2.1.1 | - | -
rxn00109: Ammonia:(acceptor) oxidoreductase | NADH + 2 H+ + Hydroxylamine → H2O + NAD + NH3 | cytosol | 1.7.1.10, 1.7.99.1 | - | -
rxn00388: Nitrile aminohydrolase | 2 H2O + R-CN ⇌ NH3 + Carboxylic acid | cytosol | 3.5.5.1, 3.5.5.2, 3.5.5.5, 3.5.5.7 | - | -
rxn01016: ATP:carbamate phosphotransferase | ADP + Carbamoylphosphate → ATP + H+ + Carbamate | cytosol | 2.7.2.2 | - | -
rxn06874: reduced ferredoxin:dinitrogen oxidoreductase (ATP-hydrolysing) | 16 H2O + 16 ATP + N2 + 8 Reducedferredoxin ⇌ 16 ADP + 16 Phosphate + 2 NH3 + 6 H+ + 8 Oxidizedferredoxin + H2 | cytosol | 1.18.6.1 | - | -
rxn14028: ammonium-hydroxide:NADP+ oxidoreductase | H2O + 3 NAD + NH4OH → 3 NADH + 3 H+ + Nitrite | cytosol | 1.7.1.4 | - | -
rxn14250: ethylnitronate:oxygen 2-oxidoreductase (nitrite-forming) | O2 + FMNH2 + Ethylnitronate → H2O + FMN + Acetaldehyde + Nitrite | cytosol | 1.13.12.16 | - | -